One subsystem of Generated by homology with MetaCyc database (JunGeng/Microbiota-D3), a genome-scale metabolic model of Bifidobacterium adolescentis ATCC 15703: 4 reactions and 3 genes.

1. citrate synthase, EC 2.3.3.16, 2.3.3.1
   acetyl-CoA + oxaloacetate + H2O -> citrate + coenzyme A + H+  (system)
   Genes: BAD_RS02445 [WP_011742919.1]

2. citrate hydro-lyase;citrate dehydratase;citrate hydro-lyase (cis-aconitate-forming);aconitase;aconitate hydratase;Cytoplasmic aconitate hydratase
   citrate <-> cis-aconitate + H2O  (system)
   Genes: acnA [WP_011743408.1]

3. D-threo-isocitrate hydro-lyase (cis-aconitate-forming);aconitate hydratase;aconitase
   cis-aconitate + H2O <-> D-threo-isocitrate  (system)
   Genes: acnA [WP_011743408.1]

4. isocitrate dehydrogenase;NADP-dependent isocitrate dehydrogenase;NADP+-dependent isocitrate dehydrogenase, EC 1.1.1.42
   NADP+ + D-threo-isocitrate <-> 2-oxoglutarate + CO2 + NADPH  (system)
   Genes: BAD_RS04140 [WP_003809335.1]

Subsystem: TCA cycle VIII (helicobacter)